Cardiolipin Biosynthesis CL(18:0/18:1(11Z)/22:5(4Z,7Z,10Z,13Z,16Z)/22:5(7Z,10Z,13Z,16Z,19Z)) (SMP0028142, PW029019)

Organism: Homo sapiens
Category: Metabolite Pathway / Metabolic

Summary:
Cardiolipin (CL) is an important component of the inner mitochondrial membrane where it constitutes about 20% of the total lipid composition. It is essential for the optimal function of numerous enzymes that are involved in mitochondrial energy metabolism. (Wikipedia) Cardiolipin biosynthesis occurs mainly in the mitochondria, but there also exists an alternative synthesis route for CDP-diacylglycerol that takes place in the endoplasmic reticulum. This second route may supplement this pathway. All membrane-localized enzymes are coloured dark green in the image. First, dihydroxyacetone phosphate (or glycerone phosphate) from glycolysis is used by the cytosolic enzyme glycerol-3-phosphate dehydrogenase [NAD(+)] to synthesize sn-glycerol 3-phosphate. Second, the mitochondrial outer membrane enzyme glycerol-3-phosphate acyltransferase esterifies an acyl-group to the sn-1 position of sn-glycerol 3-phosphate to form 1-acyl-sn-glycerol 3-phosphate (lysophosphatidic acid or LPA). Third, the enzyme 1-acyl-sn-glycerol-3-phosphate acyltransferase converts LPA into phosphatidic acid (PA or 1,2-diacyl-sn-glycerol 3-phosphate) by esterifying an acyl-group to the sn-2 position of the glycerol backbone. PA is then transferred to the inner mitochondrial membrane to continue cardiolipin synthesis. Fourth, magnesium-dependent phosphatidate cytidylyltransferase catalyzes the conversion of PA into CDP-diacylglycerol. Fifth, CDP-diacylglycerol--glycerol-3-phosphate 3-phosphatidyltransferase synthesizes phosphatidylglycerophosphate (PGP). Sixth, phosphatidylglycerophosphatase and protein-tyrosine phosphatase dephosphorylates PGP to form phosphatidylglycerol (PG). Last, cardiolipin synthase catalyzes the synthesis of cardiolipin by transferring a phosphatidyl group from a second CDP-diacylglycerol to PG. It requires a divalent metal cation cofactor.

Reactions and transport:
1. NADH + Dihydroxyacetone phosphate + Hydrogen Ion => NAD + Glycerol 3-phosphate; catalysed by Glycerol-3-phosphate dehydrogenase [NAD(+)], cytoplasmic (GPD1)
2. Stearoyl-CoA + Glycerol 3-phosphate => Coenzyme A + LPA(18:0/0:0); catalysed by Glycerol-3-phosphate acyltransferase 1, mitochondrial (GPAM)
3. LPA(18:0/0:0) + cis-Vaccenoyl-CoA => Coenzyme A + PA(18:0/18:1(11Z)); catalysed by 1-acyl-sn-glycerol-3-phosphate acyltransferase epsilon (AGPAT5)
4. Cytidine triphosphate + PA(18:0/18:1(11Z)) => CDP-DG(18:0/18:1(11Z)) + Pyrophosphate; catalysed by Phosphatidate cytidylyltransferase 2 (CDS2); EC 2.7.7.41
5. CDP-DG(18:0/18:1(11Z)) + Glycerol 3-phosphate => Cytidine monophosphate + PGP(18:0/18:1(11Z)); catalysed by CDP-diacylglycerol--glycerol-3-phosphate 3-phosphatidyltransferase, mitochondrial (PGS1); EC 2.7.8.5
6. Water + PGP(18:0/18:1(11Z)) => PG(18:0/18:1(11Z)) + Phosphate; catalysed by Phosphatidylglycerophosphatase and protein-tyrosine phosphatase 1 (PTPMT1)
7. PG(18:0/18:1(11Z)) + CDP-DG(22:5(4Z,7Z,10Z,13Z,16Z)/22:5(7Z,10Z,13Z,16Z,19Z)) => Cytidine monophosphate + CL(18:0/18:1(11Z)/22:5(4Z,7Z,10Z,13Z,16Z)/22:5(7Z,10Z,13Z,16Z,19Z)); catalysed by Cardiolipin synthase (CRLS1)

Linked pathways:
Glycolysis via Dihydroxyacetone phosphate

Proteins:
Phosphatidate cytidylyltransferase 2 (CDS2, O95674); Cardiolipin synthase (CRLS1, Q9UJA2); CDP-diacylglycerol--glycerol-3-phosphate 3-phosphatidyltransferase, mitochondrial (PGS1, Q32NB8); Glycerol-3-phosphate acyltransferase 1, mitochondrial (GPAM, Q9HCL2); Glycerol-3-phosphate dehydrogenase [NAD(+)], cytoplasmic (GPD1, P21695); Phosphatidylglycerophosphatase and protein-tyrosine phosphatase 1 (PTPMT1, Q8WUK0); 1-acyl-sn-glycerol-3-phosphate acyltransferase epsilon (AGPAT5, Q9NUQ2)

Metabolites:
CDP-DG(18:0/18:1(11Z)); CDP-DG(22:5(4Z,7Z,10Z,13Z,16Z)/22:5(7Z,10Z,13Z,16Z,19Z)); CL(18:0/18:1(11Z)/22:5(4Z,7Z,10Z,13Z,16Z)/22:5(7Z,10Z,13Z,16Z,19Z)); Coenzyme A; Cytidine monophosphate; Cytidine triphosphate; Dihydroxyacetone phosphate; Glycerol 3-phosphate; Hydrogen Ion; LPA(18:0/0:0); NAD; NADH; PA(18:0/18:1(11Z)); PG(18:0/18:1(11Z)); PGP(18:0/18:1(11Z)); Phosphate; Pyrophosphate; Stearoyl-CoA; Water; cis-Vaccenoyl-CoA

References:
PMID 16678169, PMID 21173190, PMID 22409430, PMID 18238778, PMID 16460752, PMID 24549054, PMID 7772607, PMID 14702039, PMID 17974005